A KEGG organism pathway
Organism: Bdellovibrio bacteriovorus HD100 (Prokaryotes > Bacteria > Bdellovibrionota > Bdellovibrio)
Projected from a reference pathway through KEGG orthologs, so not all of it need apply to this organism.

[Genes]
  fliE (Bd3405): hypothetical protein [K02408]
  fliF (Bd3404): flagellar M-ring protein [K02409]
  fliG (Bd3403): InterPro: Flagellar motor switch protein FliG; hypothetical protein [K02410]
  fliG (Bd3014): hypothetical protein [K02410]
  fliH (Bd3402): flagellar assembly protein [K02411]
  fliI (Bd3401): flagellum-specific ATP synthase [K02412; EC 7.4.2.8]
  fliJ (Bd3400): flagellar basal body formation protein fliJ [K02413]
  Bd3398: probable flagellar hook-length control protein [K02414]
  fliL (Bd3329): flagellar protein FliL [K02415]
  fliL (Bd1076): flagellar protein FliL [K02415]
  fliM (Bd3328): flagellar motor switch protein FliM [K02416]
  fliN (Bd3327): flagellar motor switch protein FliN [K02417]
  fliO (Bd3326): polar flagellar assembly protein FliO [K02418]
  fliP (Bd3325): flagellar protein required for flagellar formation [K02419]
  fliQ (Bd3324): flagellar biosynthetic protein FliQ [K02420]
  fliR (Bd3323): flagellar biosynthetic protein FliR [K02421]
  flhA (Bd3321): flagella-associated protein [K02400]
  flhB (Bd3322): flagella-associated protein [K02401]
  flgA (Bd0532): flagellar protein FlgA [K02386]
  flgB (Bd3407): flagellar basal-body rod protein FlgB [K02387]
  flgC (Bd3406): flagellar basal-body rod protein [K02388]
  flgD (Bd3397): basal-body rod modification protein flgD [K02389]
  flgE (Bd3395): InterPro: Flagella basal body rod protein; hypothetical protein [K02390]
  flgE (Bd0530): Flagellar biosynthesisprotein [K02391]
  flgG (Bd0531): flagellar basal-body rod protein FlgG [K02392]
  flgH (Bd0534): flagellar L-ring protein [K02393]
  flgI (Bd0535): flagellar P-ring protein FlgI [K02394]
  flgJ (Bd0536): flagellar protein FlgJ [K02395]
  flgK (Bd0540): FlgK, flagellar hook-associated protein [K02396]
  flgL (Bd0542): FgL, flagellar protein [K02397]
  flaA (Bd0408): flagellin [K02406]
  hag (Bd3342): flagellin [K02406]
  hag (Bd0410): flagellin [K02406]
  hag (Bd0604): flagellin [K02406]
  hag (Bd0606): flagellin [K02406]
  flgL (Bd3052): flagellin [K02406]
  fliD (Bd0610): flagellar hook associated protein [K02407]
  fliS (Bd0611): flagellar protein FliS [K02422]
  motA (Bd0144): chemotaxis motA protein [K02556]
  motA (Bd3021): motility protein A [K02556]
  motA (Bd3254): flagellar motor protein [K02556]
  motB (Bd0145): chemotaxis motB protein [K02557]
  motB (Bd3020): flagellar motor protein MotB [K02557]
  motB (Bd3253): chemotaxis MotB protein [K02557]
  flgM (Bd0537): FlgM, negative regulator of flagellin synthesis [K02398]
  rpoD (Bd0242): RNA polymerase sigma factor RpoD [K03086]
  rpoN (Bd0843): RNA polymerase sigma-54 factor [K03092]
  fliA (Bd3318): RNA polymerase sigma factor for flagellar operon [K02405]

Name of this pathway: Flagellar assembly - Bdellovibrio bacteriovorus HD100
KEGG pathway bba02040
Class: Cellular Processes > Cell motility
